Fatty acid synthesis in Novosphingobium aromaticivorans DSM 12444 (part 1 of 2)
Subsystem of Novosphingobium aricivorans DSM 12444 (complicatedZ/CGP), a genome-scale metabolic model of Novosphingobium aromaticivorans DSM 12444. It holds 124 reactions and 81 genes.

- 2-methylpropionyl-ACP,isobutyryl-ACP + H+ + Malonyl-[acyl-carrier protein] => 4-methyl-3-oxo-pentanoyl-ACP + acyl carrier protein + CO2 in the cytosol. 2-methylpropionyl-ACPmalonyl-[acyl-carrier-protein] C-acyltransferase (decarboxylating) (EC 2.3.1.41), encoded by SARO_RS11905 and SARO_RS06705.
- 4-methyl-3-oxo-pentanoyl-ACP + H+ + NADPH <=> 4-methyl-3-hydroxy-pentanoyl-ACP + NADP+ in the cytosol. 4-methyl-3-oxo-pentanoyl-ACPNADP+ oxidoreductase (EC 1.1.1.100), encoded by SARO_RS19175 or SARO_RS17975 or SARO_RS18070 or SARO_RS07160 or SARO_RS18235 or SARO_RS18915 or SARO_RS18035 or SARO_RS18595 or SARO_RS07815 or SARO_RS18585 or SARO_RS18410 or SARO_RS19150 or SARO_RS14615 or SARO_RS18590 or SARO_RS19755 or SARO_RS19505 or SARO_RS19065 or SARO_RS15600 or SARO_RS14785 or SARO_RS19735 or SARO_RS19530 or SARO_RS19125 or SARO_RS05340 or SARO_RS19405 or SARO_RS19910 or SARO_RS19160 or SARO_RS19690 or SARO_RS18535 or SARO_RS19040 or SARO_RS02560 or SARO_RS07835 or SARO_RS07820 or SARO_RS19610 or SARO_RS19455 or SARO_RS18910.
- acyl carrier protein + ATP + laurate => AMP + Dodecanoyl-ACP (n-C12:0ACP) + Diphosphate in the cytosol. acyl-[acyl-carrier-protein] synthetase  (n-C12:0) (EC 6.2.1.20), no gene assigned.
- Dodecanoyl-ACP (n-C12:0ACP) + H+ + Malonyl-[acyl-carrier protein] => 3-Oxotetradecanoyl-[acyl-carrier protein] + acyl carrier protein + CO2 in the cytosol. 3-oxoacyl-[acyl-carrier-protein] synthase (n-C14:0) (EC 2.3.1.41), encoded by SARO_RS11905 and SARO_RS06705.
- 3-Oxotetradecanoyl-[acyl-carrier protein] + H+ + NADPH <=> (R)-3-Hydroxytetradecanoyl-[acyl-carrier protein] + NADP+ in the cytosol. 3-oxoacyl-[acyl-carrier-protein] reductase (n-C14:0) (EC 1.1.1.100), encoded by SARO_RS18235 or SARO_RS07160 or SARO_RS17975 or SARO_RS18070 or SARO_RS19175 or SARO_RS07815 or SARO_RS18035 or SARO_RS18595 or SARO_RS18915 or SARO_RS18410 or SARO_RS18585 or SARO_RS19755 or SARO_RS19150 or SARO_RS18590 or SARO_RS14615 or SARO_RS19735 or SARO_RS19530 or SARO_RS19505 or SARO_RS14785 or SARO_RS19065 or SARO_RS15600 or SARO_RS19160 or SARO_RS19405 or SARO_RS19125 or SARO_RS05340 or SARO_RS19910 or SARO_RS07835 or SARO_RS19690 or SARO_RS18535 or SARO_RS02560 or SARO_RS19040 or SARO_RS18910 or SARO_RS19455 or SARO_RS19610 or SARO_RS07820.
- 3-methylbutanoyl-ACP,isovaleryl-ACP + H+ + Malonyl-[acyl-carrier protein] => 5-methyl-3-oxo-hexanoyl-ACP + acyl carrier protein + CO2 in the cytosol. 3-methylbutanoyl-ACPmalonyl-[acyl-carrier-protein] C-acyltransferase (decarboxylating) (EC 2.3.1.41), encoded by SARO_RS11905 and SARO_RS06705.
- 5-methyl-3-oxo-hexanoyl-ACP + H+ + NADPH <=> 5-methyl-3-hydroxy-hexanoyl-ACP + NADP+ in the cytosol. 5-methyl-3-oxo-hexanoyl-ACPNADP+ oxidoreductase (EC 1.1.1.100), encoded by SARO_RS07160 or SARO_RS18235 or SARO_RS19175 or SARO_RS18070 or SARO_RS17975 or SARO_RS07815 or SARO_RS18915 or SARO_RS18035 or SARO_RS18595 or SARO_RS18410 or SARO_RS18585 or SARO_RS19755 or SARO_RS14615 or SARO_RS18590 or SARO_RS19150 or SARO_RS19530 or SARO_RS19735 or SARO_RS15600 or SARO_RS19065 or SARO_RS14785 or SARO_RS19505 or SARO_RS19160 or SARO_RS19910 or SARO_RS19125 or SARO_RS05340 or SARO_RS19405 or SARO_RS07835 or SARO_RS19040 or SARO_RS02560 or SARO_RS18535 or SARO_RS19690 or SARO_RS18910 or SARO_RS19610 or SARO_RS07820 or SARO_RS19455.
- 5-methyl-3-hydroxy-hexanoyl-ACP => 5-methyl-trans-hex-2-enoyl-ACP + H2O in the cytosol. 5-methyl-3-hydroxy-hexanoyl-ACP hydro-lyase (EC 4.2.1.59), no gene assigned.
- 5-methyl-trans-hex-2-enoyl-ACP + H+ + NADH => 5-methyl-hexanoyl-ACP + NAD+ in the cytosol. 5-methyl-trans-hex-2-enoyl-ACPNAD+ oxidoreductase (A-specific) (EC 1.3.1.9), encoded by SARO_RS00255.
- 5-methyl-hexanoyl-ACP + H+ + Malonyl-[acyl-carrier protein] => 7-methyl-3-oxo-octanoyl-ACP + acyl carrier protein + CO2 in the cytosol. 5-methyl-hexanoyl-ACPmalonyl-[acyl-carrier-protein] C-acyltransferase (decarboxylating) (EC 2.3.1.41), encoded by SARO_RS06705 and SARO_RS11905.
- 7-methyl-3-oxo-octanoyl-ACP + H+ + NADPH <=> 7-methyl-3-hydroxy-octanoyl-ACP + NADP+ in the cytosol. 7-methyl-3-oxo-octanoyl-ACPNADP+ oxidoreductase (EC 1.1.1.100), encoded by SARO_RS19150 or SARO_RS18590 or SARO_RS14615 or SARO_RS19755 or SARO_RS18585 or SARO_RS18410 or SARO_RS18595 or SARO_RS18035 or SARO_RS18915 or SARO_RS07815 or SARO_RS18070 or SARO_RS17975 or SARO_RS19175 or SARO_RS18235 or SARO_RS07160 or SARO_RS19455 or SARO_RS19610 or SARO_RS07820 or SARO_RS18910 or SARO_RS19690 or SARO_RS18535 or SARO_RS02560 or SARO_RS19040 or SARO_RS07835 or SARO_RS19405 or SARO_RS19125 or SARO_RS05340 or SARO_RS19910 or SARO_RS19160 or SARO_RS19505 or SARO_RS19065 or SARO_RS14785 or SARO_RS15600 or SARO_RS19735 or SARO_RS19530.
- 7-methyl-3-hydroxy-octanoyl-ACP => 7-methyl-trans-oct-2-enoyl-ACP + H2O in the cytosol. 7-methyl-3-hydroxy-octanoyl-ACP hydro-lyase (EC 4.2.1.59), no gene assigned.
- 7-methyl-trans-oct-2-enoyl-ACP + H+ + NADH => 7-methyl-octanoyl-ACP + NAD+ in the cytosol. 7-methyl-trans-oct-2-enoyl-ACPNAD+ oxidoreductase (A-specific) (EC 1.3.1.9), encoded by SARO_RS00255.
- 7-methyl-octanoyl-ACP + H+ + Malonyl-[acyl-carrier protein] => 9-methyl-3-oxo-decanoyl-ACP + acyl carrier protein + CO2 in the cytosol. 7-methyl-octanoyl-ACPmalonyl-[acyl-carrier-protein] C-acyltransferase (decarboxylating) (EC 2.3.1.41), encoded by SARO_RS06705 and SARO_RS11905.
- 9-methyl-3-oxo-decanoyl-ACP + H+ + NADPH <=> 9-methyl-3-hydroxy-decanoyl-ACP + NADP+ in the cytosol. 9-methyl-3-oxo-decanoyl-ACPNADP+ oxidoreductase (EC 1.1.1.100), encoded by SARO_RS19160 or SARO_RS19910 or SARO_RS19405 or SARO_RS19125 or SARO_RS05340 or SARO_RS19530 or SARO_RS19735 or SARO_RS19065 or SARO_RS15600 or SARO_RS14785 or SARO_RS19505 or SARO_RS18910 or SARO_RS19455 or SARO_RS19610 or SARO_RS07820 or SARO_RS07835 or SARO_RS02560 or SARO_RS19040 or SARO_RS19690 or SARO_RS18535 or SARO_RS07815 or SARO_RS18595 or SARO_RS18035 or SARO_RS18915 or SARO_RS18235 or SARO_RS07160 or SARO_RS17975 or SARO_RS18070 or SARO_RS19175 or SARO_RS19755 or SARO_RS18590 or SARO_RS14615 or SARO_RS19150 or SARO_RS18410 or SARO_RS18585.
- 9-methyl-3-hydroxy-decanoyl-ACP => 9-methyl-trans-dec-2-enoyl-ACP + H2O in the cytosol. 9-methyl-3-hydroxy-decanoyl-ACP hydro-lyase (EC 4.2.1.59), no gene assigned.
- 9-methyl-trans-dec-2-enoyl-ACP + H+ + NADH => 9-methyl-decanoyl-ACP + NAD+ in the cytosol. 9-methyl-trans-dec-2-enoyl-ACPNAD+ oxidoreductase (A-specific) (EC 1.3.1.9), encoded by SARO_RS00255.
- 9-methyl-decanoyl-ACP + H+ + Malonyl-[acyl-carrier protein] => 11-methyl-3-oxo-dodecanoyl-ACP + acyl carrier protein + CO2 in the cytosol. 9-methyl-decanoyl-ACPmalonyl-[acyl-carrier-protein] C-acyltransferase (decarboxylating) (EC 2.3.1.41), encoded by SARO_RS06705 and SARO_RS11905.
- 11-methyl-3-oxo-dodecanoyl-ACP + H+ + NADPH <=> 11-methyl-3-hydroxy-dodecanoyl-ACP + NADP+ in the cytosol. 11-methyl-3-oxo-dodecanoyl-ACPNADP+ oxidoreductase (EC 1.1.1.100), encoded by SARO_RS18410 or SARO_RS18585 or SARO_RS19755 or SARO_RS19150 or SARO_RS18590 or SARO_RS14615 or SARO_RS18235 or SARO_RS07160 or SARO_RS17975 or SARO_RS18070 or SARO_RS19175 or SARO_RS07815 or SARO_RS18595 or SARO_RS18035 or SARO_RS18915 or SARO_RS07835 or SARO_RS19690 or SARO_RS18535 or SARO_RS02560 or SARO_RS19040 or SARO_RS18910 or SARO_RS19455 or SARO_RS07820 or SARO_RS19610 or SARO_RS19735 or SARO_RS19530 or SARO_RS19505 or SARO_RS19065 or SARO_RS14785 or SARO_RS15600 or SARO_RS19160 or SARO_RS19405 or SARO_RS19125 or SARO_RS05340 or SARO_RS19910.
- 11-methyl-3-hydroxy-dodecanoyl-ACP => 11-methyl-trans-dodec-2-enoyl-ACP + H2O in the cytosol. 11-methyl-3-hydroxy-dodecanoyl-ACP hydro-lyase (EC 4.2.1.59), no gene assigned.
- 11-methyl-trans-dodec-2-enoyl-ACP + H+ + NADH => 11-methyl-dodecanoyl-ACP + NAD+ in the cytosol. 11-methyl-trans-dodec-2-enoyl-ACPNAD+ oxidoreductase (A-specific) (EC 1.3.1.9), encoded by SARO_RS00255.
- 11-methyl-dodecanoyl-ACP + H+ + Malonyl-[acyl-carrier protein] => 13-methyl-3-oxo-tetra-decanoyl-ACP + acyl carrier protein + CO2 in the cytosol. 11-methyl-dodecanoyl-ACPmalonyl-[acyl-carrier-protein] C-acyltransferase (decarboxylating) (EC 2.3.1.41), encoded by SARO_RS06705 and SARO_RS11905.
- 13-methyl-3-oxo-tetra-decanoyl-ACP + H+ + NADPH <=> 13-methyl-3-hydroxy-tetra-decanoyl-ACP + NADP+ in the cytosol. 13-methyl-3-oxo-tetra-decanoyl-ACPNADP+ oxidoreductase (EC 1.1.1.100), encoded by SARO_RS18915 or SARO_RS18035 or SARO_RS18595 or SARO_RS07815 or SARO_RS19175 or SARO_RS17975 or SARO_RS18070 or SARO_RS07160 or SARO_RS18235 or SARO_RS14615 or SARO_RS18590 or SARO_RS19150 or SARO_RS19755 or SARO_RS18585 or SARO_RS18410 or SARO_RS19910 or SARO_RS05340 or SARO_RS19125 or SARO_RS19405 or SARO_RS19160 or SARO_RS19065 or SARO_RS15600 or SARO_RS14785 or SARO_RS19505 or SARO_RS19530 or SARO_RS19735 or SARO_RS19610 or SARO_RS07820 or SARO_RS19455 or SARO_RS18910 or SARO_RS19040 or SARO_RS02560 or SARO_RS18535 or SARO_RS19690 or SARO_RS07835.
- 13-methyl-3-hydroxy-tetra-decanoyl-ACP => 13-methyl-trans-tetra-dec-2-enoyl-ACP + H2O in the cytosol. 13-methyl-3-hydroxy-tetra-decanoyl-ACP hydro-lyase (EC 4.2.1.59), no gene assigned.
- 13-methyl-trans-tetra-dec-2-enoyl-ACP + H+ + NADH => 13-methyl-tetra-decanoyl-ACP + NAD+ in the cytosol. 13-methyl-trans-tetra-dec-2-enoyl-ACPNAD+ oxidoreductase (A-specific) (EC 1.3.1.9), encoded by SARO_RS00255.
- 13-methyl-tetra-decanoyl-ACP + H+ + Malonyl-[acyl-carrier protein] => 15-methyl-3-oxo-hexa-decanoyl-ACP + acyl carrier protein + CO2 in the cytosol. 13-methyl-tetra-decanoyl-ACPmalonyl-[acyl-carrier-protein] C-acyltransferase (decarboxylating) (EC 2.3.1.41), encoded by SARO_RS06705 and SARO_RS11905.
- 15-methyl-3-oxo-hexa-decanoyl-ACP + H+ + NADPH <=> 15-methyl-3-hydroxy-hexa-decanoyl-ACP + NADP+ in the cytosol. 15-methyl-3-oxo-hexa-decanoyl-ACPNADP+ oxidoreductase (EC 1.1.1.100), encoded by SARO_RS19755 or SARO_RS14615 or SARO_RS18590 or SARO_RS19150 or SARO_RS18410 or SARO_RS18585 or SARO_RS07815 or SARO_RS18915 or SARO_RS18035 or SARO_RS18595 or SARO_RS07160 or SARO_RS18235 or SARO_RS19175 or SARO_RS18070 or SARO_RS17975 or SARO_RS18910 or SARO_RS07820 or SARO_RS19610 or SARO_RS19455 or SARO_RS07835 or SARO_RS19040 or SARO_RS02560 or SARO_RS19690 or SARO_RS18535 or SARO_RS19160 or SARO_RS19910 or SARO_RS19125 or SARO_RS05340 or SARO_RS19405 or SARO_RS19530 or SARO_RS19735 or SARO_RS15600 or SARO_RS19065 or SARO_RS14785 or SARO_RS19505.
- 15-methyl-3-hydroxy-hexa-decanoyl-ACP => 15-methyl-trans-hexa-dec-2-enoyl-ACP + H2O in the cytosol. 15-methyl-3-hydroxy-hexa-decanoyl-ACP hydro-lyase (EC 4.2.1.59), no gene assigned.
- 15-methyl-trans-hexa-dec-2-enoyl-ACP + H+ + NADH => 15-methyl-hexa-decanoyl-ACP + NAD+ in the cytosol. 15-methyl-trans-hexa-dec-2-enoyl-ACPNAD+ oxidoreductase (A-specific) (EC 1.3.1.9), encoded by SARO_RS00255.
- 2-methylbutanoyl-ACP,2-methylbutyryl-ACP + H+ + Malonyl-[acyl-carrier protein] => 4-methyl-3-oxo-hexanoyl-ACP + acyl carrier protein + CO2 in the cytosol. 4-methyl-3-oxo-hexanoyl-ACPmalonyl-[acyl-carrier-protein] C-acyltransferase (decarboxylating) (EC 2.3.1.41), encoded by SARO_RS11905 and SARO_RS06705.
- 4-methyl-3-oxo-hexanoyl-ACP + H+ + NADPH <=> 4-methyl-3-hydroxy-hexanoyl-ACP + NADP+ in the cytosol. 4-methyl-3-oxo-hexanoyl-ACPNADP+ oxidoreductase (EC 1.1.1.100), encoded by SARO_RS19690 or SARO_RS18535 or SARO_RS19040 or SARO_RS02560 or SARO_RS07835 or SARO_RS19610 or SARO_RS07820 or SARO_RS19455 or SARO_RS18910 or SARO_RS19505 or SARO_RS14785 or SARO_RS19065 or SARO_RS15600 or SARO_RS19735 or SARO_RS19530 or SARO_RS19125 or SARO_RS05340 or SARO_RS19405 or SARO_RS19910 or SARO_RS19160 or SARO_RS18585 or SARO_RS18410 or SARO_RS19150 or SARO_RS14615 or SARO_RS18590 or SARO_RS19755 or SARO_RS19175 or SARO_RS17975 or SARO_RS18070 or SARO_RS07160 or SARO_RS18235 or SARO_RS18915 or SARO_RS18595 or SARO_RS18035 or SARO_RS07815.
- 4-methyl-3-hydroxy-hexanoyl-ACP => 4-methyl-trans-hex-2-enoyl-ACP + H2O in the cytosol. 4-methyl-3-hydroxy-hexanoyl-ACP hydro-lyase (EC 4.2.1.59), no gene assigned.
- 4-methyl-trans-hex-2-enoyl-ACP + H+ + NADH => 4-methyl-hexanoyl-ACP + NAD+ in the cytosol. 4-methyl-trans-hex-2-enoyl-ACPNAD+ oxidoreductase (A-specific) (EC 1.3.1.9), encoded by SARO_RS00255.
- 4-methyl-hexanoyl-ACP + H+ + Malonyl-[acyl-carrier protein] => 6-methyl-3-oxo-octanoyl-ACP + acyl carrier protein + CO2 in the cytosol. 4-methyl-hexanoyl-ACPmalonyl-[acyl-carrier-protein] C-acyltransferase (decarboxylating) (EC 2.3.1.41), encoded by SARO_RS11905 and SARO_RS06705.
- 6-methyl-3-oxo-octanoyl-ACP + H+ + NADPH <=> 6-methyl-3-hydroxy-octanoyl-ACP + NADP+ in the cytosol. 6-methyl-3-oxo-octanoyl-ACPNADP+ oxidoreductase (EC 1.1.1.100), encoded by SARO_RS19175 or SARO_RS18070 or SARO_RS17975 or SARO_RS07160 or SARO_RS18235 or SARO_RS18915 or SARO_RS18035 or SARO_RS18595 or SARO_RS07815 or SARO_RS18585 or SARO_RS18410 or SARO_RS19150 or SARO_RS14615 or SARO_RS18590 or SARO_RS19755 or SARO_RS19505 or SARO_RS19065 or SARO_RS14785 or SARO_RS15600 or SARO_RS19735 or SARO_RS19530 or SARO_RS19125 or SARO_RS05340 or SARO_RS19405 or SARO_RS19910 or SARO_RS19160 or SARO_RS19690 or SARO_RS18535 or SARO_RS19040 or SARO_RS02560 or SARO_RS07835 or SARO_RS19610 or SARO_RS07820 or SARO_RS19455 or SARO_RS18910.
- 6-methyl-3-hydroxy-octanoyl-ACP => 6-methyl-trans-oct-2-enoyl-ACP + H2O in the cytosol. 6-methyl-3-hydroxy-octanoyl-ACP hydro-lyase (EC 4.2.1.59), no gene assigned.
- 6-methyl-trans-oct-2-enoyl-ACP + H+ + NADH => 6-methyl-octanoyl-ACP + NAD+ in the cytosol. 6-methyl-trans-oct-2-enoyl-ACPNAD+ oxidoreductase (A-specific) (EC 1.3.1.9), encoded by SARO_RS00255.
- 6-methyl-octanoyl-ACP + H+ + Malonyl-[acyl-carrier protein] => 8-methyl-3-oxo-decanoyl-ACP + acyl carrier protein + CO2 in the cytosol. 6-methyl-octanoyl-ACPmalonyl-[acyl-carrier-protein] C-acyltransferase (decarboxylating) (EC 2.3.1.41), encoded by SARO_RS06705 and SARO_RS11905.
- 8-methyl-3-oxo-decanoyl-ACP + H+ + NADPH <=> 8-methyl-3-hydroxy-decanoyl-ACP + NADP+ in the cytosol. 8-methyl-3-oxo-decanoyl-ACPNADP+ oxidoreductase (EC 1.1.1.100), encoded by SARO_RS18585 or SARO_RS18410 or SARO_RS14615 or SARO_RS18590 or SARO_RS19150 or SARO_RS19755 or SARO_RS19175 or SARO_RS17975 or SARO_RS18070 or SARO_RS07160 or SARO_RS18235 or SARO_RS18915 or SARO_RS18035 or SARO_RS18595 or SARO_RS07815 or SARO_RS19040 or SARO_RS02560 or SARO_RS19690 or SARO_RS18535 or SARO_RS07835 or SARO_RS19610 or SARO_RS07820 or SARO_RS19455 or SARO_RS18910 or SARO_RS19065 or SARO_RS14785 or SARO_RS15600 or SARO_RS19505 or SARO_RS19530 or SARO_RS19735 or SARO_RS19910 or SARO_RS19125 or SARO_RS05340 or SARO_RS19405 or SARO_RS19160.
- 8-methyl-3-hydroxy-decanoyl-ACP => 8-methyl-trans-dec-2-enoyl-ACP + H2O in the cytosol. 8-methyl-3-hydroxy-decanoyl-ACP hydro-lyase (EC 4.2.1.59), no gene assigned.
- 8-methyl-trans-dec-2-enoyl-ACP + H+ + NADH => 8-methyl-decanoyl-ACP + NAD+ in the cytosol. 8-methyl-trans-dec-2-enoyl-ACPNAD+ oxidoreductase (A-specific) (EC 1.3.1.9), encoded by SARO_RS00255.
- 8-methyl-decanoyl-ACP + H+ + Malonyl-[acyl-carrier protein] => 10-methyl-3-oxo-dodecanoyl-ACP + acyl carrier protein + CO2 in the cytosol. 8-methyl-decanoyl-ACPmalonyl-[acyl-carrier-protein] C-acyltransferase (decarboxylating) (EC 2.3.1.41), encoded by SARO_RS11905 and SARO_RS06705.
- 10-methyl-3-oxo-dodecanoyl-ACP + H+ + NADPH <=> 10-methyl-3-hydroxy-dodecanoyl-ACP + NADP+ in the cytosol. 10-methyl-3-oxo-dodecanoyl-ACPNADP+ oxidoreductase (EC 1.1.1.100), encoded by SARO_RS15600 or SARO_RS19065 or SARO_RS14785 or SARO_RS19505 or SARO_RS19530 or SARO_RS19735 or SARO_RS19910 or SARO_RS19405 or SARO_RS19125 or SARO_RS05340 or SARO_RS19160 or SARO_RS02560 or SARO_RS19040 or SARO_RS19690 or SARO_RS18535 or SARO_RS07835 or SARO_RS19455 or SARO_RS07820 or SARO_RS19610 or SARO_RS18910 or SARO_RS17975 or SARO_RS18070 or SARO_RS19175 or SARO_RS18235 or SARO_RS07160 or SARO_RS18035 or SARO_RS18595 or SARO_RS18915 or SARO_RS07815 or SARO_RS18585 or SARO_RS18410 or SARO_RS18590 or SARO_RS14615 or SARO_RS19150 or SARO_RS19755.
- 10-methyl-3-hydroxy-dodecanoyl-ACP => 10-methyl-trans-dodec-2-enoyl-ACP + H2O in the cytosol. 10-methyl-3-hydroxy-dodecanoyl-ACP hydro-lyase (EC 4.2.1.59), no gene assigned.
- 10-methyl-trans-dodec-2-enoyl-ACP + H+ + NADH => 10-methyl-dodecanoyl-ACP + NAD+ in the cytosol. 10-methyl-trans-dodec-2-enoyl-ACPNAD+ oxidoreductase (A-specific) (EC 1.3.1.9), encoded by SARO_RS00255.
- 10-methyl-dodecanoyl-ACP + H+ + Malonyl-[acyl-carrier protein] => 12-methyl-3-oxo-tetra-decanoyl-ACP + acyl carrier protein + CO2 in the cytosol. 10-methyl-dodecanoyl-ACPmalonyl-[acyl-carrier-protein] C-acyltransferase (decarboxylating) (EC 2.3.1.41), encoded by SARO_RS11905 and SARO_RS06705.
- 12-methyl-3-oxo-tetra-decanoyl-ACP + H+ + NADPH <=> 12-methyl-3-hydroxy-tetra-decanoyl-ACP + NADP+ in the cytosol. 12-methyl-3-oxo-tetra-decanoyl-ACPNADP+ oxidoreductase (EC 1.1.1.100), encoded by SARO_RS19160 or SARO_RS19910 or SARO_RS19405 or SARO_RS19125 or SARO_RS05340 or SARO_RS19530 or SARO_RS19735 or SARO_RS15600 or SARO_RS19065 or SARO_RS14785 or SARO_RS19505 or SARO_RS18910 or SARO_RS19455 or SARO_RS07820 or SARO_RS19610 or SARO_RS07835 or SARO_RS02560 or SARO_RS19040 or SARO_RS18535 or SARO_RS19690 or SARO_RS07815 or SARO_RS18035 or SARO_RS18595 or SARO_RS18915 or SARO_RS18235 or SARO_RS07160 or SARO_RS18070 or SARO_RS17975 or SARO_RS19175 or SARO_RS19755 or SARO_RS18590 or SARO_RS14615 or SARO_RS19150 or SARO_RS18410 or SARO_RS18585.
- 12-methyl-3-hydroxy-tetra-decanoyl-ACP => 12-methyl-trans-tetra-dec-2-enoyl-ACP + H2O in the cytosol. 12-methyl-3-hydroxy-tetra-decanoyl-ACP hydro-lyase (EC 4.2.1.59), no gene assigned.
- 12-methyl-trans-tetra-dec-2-enoyl-ACP + H+ + NADH => 12-methyl-tetra-decanoyl-ACP + NAD+ in the cytosol. 12-methyl-trans-tetra-dec-2-enoyl-ACPNAD+ oxidoreductase (A-specific) (EC 1.3.1.9), encoded by SARO_RS00255.
- 12-methyl-tetra-decanoyl-ACP + H+ + Malonyl-[acyl-carrier protein] => 14-methyl-3-oxo-hexa-decanoyl-ACP + acyl carrier protein + CO2 in the cytosol. 12-methyl-tetra-decanoyl-ACPmalonyl-[acyl-carrier-protein] C-acyltransferase (decarboxylating) (EC 2.3.1.41), encoded by SARO_RS11905 and SARO_RS06705.
- 14-methyl-3-oxo-hexa-decanoyl-ACP + H+ + NADPH <=> 14-methyl-3-hydroxy-hexa-decanoyl-ACP + NADP+ in the cytosol. 14-methyl-3-oxo-hexa-decanoyl-ACPNADP+ oxidoreductase (EC 1.1.1.100), encoded by SARO_RS19530 or SARO_RS19735 or SARO_RS14785 or SARO_RS19065 or SARO_RS15600 or SARO_RS19505 or SARO_RS19160 or SARO_RS19910 or SARO_RS19125 or SARO_RS05340 or SARO_RS19405 or SARO_RS07835 or SARO_RS19040 or SARO_RS02560 or SARO_RS19690 or SARO_RS18535 or SARO_RS18910 or SARO_RS07820 or SARO_RS19610 or SARO_RS19455 or SARO_RS07160 or SARO_RS18235 or SARO_RS19175 or SARO_RS18070 or SARO_RS17975 or SARO_RS07815 or SARO_RS18915 or SARO_RS18595 or SARO_RS18035 or SARO_RS18410 or SARO_RS18585 or SARO_RS19755 or SARO_RS14615 or SARO_RS18590 or SARO_RS19150.
- 14-methyl-3-hydroxy-hexa-decanoyl-ACP => 14-methyl-trans-hexa-dec-2-enoyl-ACP + H2O in the cytosol. 14-methyl-3-hydroxy-hexa-decanoyl-ACP hydro-lyase (EC 4.2.1.59), no gene assigned.
- 14-methyl-trans-hexa-dec-2-enoyl-ACP + H+ + NADH => 14-methyl-hexa-decanoyl-ACP + NAD+ in the cytosol. 14-methyl-trans-hexa-dec-2-enoyl-ACPNAD+ oxidoreductase (A-specific) (EC 1.3.1.9), encoded by SARO_RS00255.
- H+ + NADH + trans-Dec-2-enoyl-[acyl-carrier protein] => Decanoyl-ACP (n-C10:0ACP) + NAD+ in the cytosol. enoyl-[acyl-carrier-protein] reductase (NADH) (n-C10:0) (EC 1.3.1.9), encoded by SARO_RS00255.
- Decanoyl-ACP (n-C10:0ACP) + H+ + Malonyl-[acyl-carrier protein] => 3-Oxododecanoyl-[acyl-carrier protein] + acyl carrier protein + CO2 in the cytosol. 3-oxoacyl-[acyl-carrier-protein] synthase (n-C12:0) (EC 2.3.1.41), encoded by SARO_RS11905 and SARO_RS06705.
- 3-Oxododecanoyl-[acyl-carrier protein] + H+ + NADPH <=> (R)-3-Hydroxydodecanoyl-[acyl-carrier protein] + NADP+ in the cytosol. 3-oxoacyl-[acyl-carrier-protein] reductase (n-C12:0) (EC 1.1.1.100), encoded by SARO_RS18235 or SARO_RS07160 or SARO_RS18070 or SARO_RS17975 or SARO_RS19175 or SARO_RS07815 or SARO_RS18035 or SARO_RS18595 or SARO_RS18915 or SARO_RS18410 or SARO_RS18585 or SARO_RS19755 or SARO_RS19150 or SARO_RS18590 or SARO_RS14615 or SARO_RS19735 or SARO_RS19530 or SARO_RS19505 or SARO_RS19065 or SARO_RS14785 or SARO_RS15600 or SARO_RS19160 or SARO_RS19405 or SARO_RS05340 or SARO_RS19125 or SARO_RS19910 or SARO_RS07835 or SARO_RS19690 or SARO_RS18535 or SARO_RS02560 or SARO_RS19040 or SARO_RS18910 or SARO_RS19455 or SARO_RS07820 or SARO_RS19610.
- 10-methyl-trans-undec-2-enoyl-ACP + H+ + NADH => 10-methyl-undecanoyl-ACP + NAD+ in the cytosol. 10-methyl-trans-undec-2-enoyl-ACPNAD+ oxidoreductase (A-specific) (EC 1.3.1.9), encoded by SARO_RS00255.
- 10-methyl-undecanoyl-ACP + H+ + Malonyl-[acyl-carrier protein] => 12-methyl-3-oxo-tridecanoyl-ACP + acyl carrier protein + CO2 in the cytosol. 10-methyl-undecanoyl-ACPmalonyl-[acyl-carrier-protein] C-acyltransferase (decarboxylating) (EC 2.3.1.41), encoded by SARO_RS06705 and SARO_RS11905.
- 12-methyl-3-oxo-tridecanoyl-ACP + H+ + NADPH <=> 12-methyl-3-hydroxy-tridecanoyl-ACP + NADP+ in the cytosol. 12-methyl-3-oxo-tridecanoyl-ACPNADP+ oxidoreductase (EC 1.1.1.100), encoded by SARO_RS19735 or SARO_RS19530 or SARO_RS19505 or SARO_RS19065 or SARO_RS14785 or SARO_RS15600 or SARO_RS19160 or SARO_RS19405 or SARO_RS19125 or SARO_RS05340 or SARO_RS19910 or SARO_RS07835 or SARO_RS19690 or SARO_RS18535 or SARO_RS02560 or SARO_RS19040 or SARO_RS18910 or SARO_RS19455 or SARO_RS19610 or SARO_RS07820 or SARO_RS18235 or SARO_RS07160 or SARO_RS17975 or SARO_RS18070 or SARO_RS19175 or SARO_RS07815 or SARO_RS18595 or SARO_RS18035 or SARO_RS18915 or SARO_RS18410 or SARO_RS18585 or SARO_RS19755 or SARO_RS19150 or SARO_RS18590 or SARO_RS14615.
- H+ + NADH + trans-Dodec-2-enoyl-[acyl-carrier protein] => Dodecanoyl-ACP (n-C12:0ACP) + NAD+ in the cytosol. enoyl-[acyl-carrier-protein] reductase (NADH) (n-C12:0) (EC 1.3.1.9), encoded by SARO_RS00255.
- 12-methyl-trans-tridec-2-enoyl-ACP + H+ + NADH => 12-methyl-tridecanoyl-ACP + NAD+ in the cytosol. 12-methyl-trans-tridec-2-enoyl-ACPNAD+ oxidoreductase (A-specific) (EC 1.3.1.9), encoded by SARO_RS00255.
- 12-methyl-tridecanoyl-ACP + H+ + Malonyl-[acyl-carrier protein] => 14-methyl-3-oxo-pentadecanoyl-ACP + acyl carrier protein + CO2 in the cytosol. 12-methyl-tridecanoyl-ACPmalonyl-[acyl-carrier-protein] C-acyltransferase (decarboxylating) (EC 2.3.1.41), encoded by SARO_RS06705 and SARO_RS11905.
- 14-methyl-3-oxo-pentadecanoyl-ACP + H+ + NADPH <=> 14-methyl-3-hydroxy-pentadecanoyl-ACP + NADP+ in the cytosol. 14-methyl-3-oxo-pentadecanoyl-ACPNADP+ oxidoreductase (EC 1.1.1.100), encoded by SARO_RS18585 or SARO_RS18410 or SARO_RS18590 or SARO_RS14615 or SARO_RS19150 or SARO_RS19755 or SARO_RS18070 or SARO_RS17975 or SARO_RS19175 or SARO_RS18235 or SARO_RS07160 or SARO_RS18035 or SARO_RS18595 or SARO_RS18915 or SARO_RS07815 or SARO_RS02560 or SARO_RS19040 or SARO_RS19690 or SARO_RS18535 or SARO_RS07835 or SARO_RS19455 or SARO_RS07820 or SARO_RS19610 or SARO_RS18910 or SARO_RS19065 or SARO_RS15600 or SARO_RS14785 or SARO_RS19505 or SARO_RS19530 or SARO_RS19735 or SARO_RS19910 or SARO_RS19405 or SARO_RS19125 or SARO_RS05340 or SARO_RS19160.